Phosphate and sulfur in Pseudoglutamicibacter albus DNF00011
Subsystem of EMBL GEMs Pseudoglutamicibacter albus DNF00011, a genome-scale metabolic model of Pseudoglutamicibacter albus DNF00011. It holds 4 reactions and 1 gene.
The model file names no subsystems; reactions are grouped by the subsystem or pathway that their identifiers have in BiGG, VMH, KEGG or MetaCyc, so a group may be only a fragment of its pathway.

1. FmnRD dependent monooxygenase  methanesulfonate
   Methanesulfonate + O2 + Flavin mononucleotide reduced → Formaldehyde + FMN + H+ + H2O + Sulfite  (cytosol)
   Genes: WP_084590404.1

2. Sulfite reductase  NADPH2, EC 1.8.1.2
   4 H+ + 3 NADPH + Sulfite → 3 H2O + Hydrogen sulfide + 3 NADP+  (cytosol)

3. FMN dependent monooxygenase  hexanesulfonate
   O2 + Flavin mononucleotide reduced + Hexanesulfonate → FMN + H+ + H2O + Sulfite + Hexanal  (cytosol)
   Genes: WP_084590404.1

4. FMN dependent monooxygenase  taurine
   O2 + Taurine + Flavin mononucleotide reduced → FMN + H+ + H2O + Sulfite + Aminoacetaldehyde  (cytosol)
   Genes: WP_084590404.1